1174 (emmaatlls/git_repository_emma), a genome-scale metabolic model of an organism or community that the file does not name: subsystems with one or two reactions
The model file names no subsystems; reactions are grouped by the subsystem or pathway that their identifiers have in BiGG, VMH, KEGG or MetaCyc, so a group may be only a fragment of its pathway.

1. 2 succinyl 6 hydroxy 2 4 cyclohexadiene 1 carboxylate synthase, EC 2.2.1.9, 2.5.1.64, 4.1.1.71, 4.1.3.-, 4.2.99.20
   2-Oxoglutarate + H+ + Isochorismate ⇌ 2-Succinyl-6-hydroxy-2,4-cyclohexadiene-1-carboxylate + CO2 + Pyruvate  (cytosol)
Subsystem: Ubiquinone and other terpenoid-quinone biosynthesis

1. 3R-3-Hydroxybutanoyl-acyl-carrier-protein hydro-lyase
   R-3-Hydroxybutanoyl-acyl-carrier protein ⇌ But-2-enoyl-[acyl-carrier protein] + H2O  (cytosol)
2. 3R-3-Hydroxybutanoyl-acyl-carrier protein NADP oxidoreductase
   NADP+ + R-3-Hydroxybutanoyl-acyl-carrier protein ⇌ Acetoacetyl-ACP + H+ + NADPH  (cytosol)
   Genes: CMLODL_02906
Subsystem: Lipid Metabolism

1. 3-oxoadipyl-CoA thiolase, EC 2.3.1.16, 2.3.1.174
   CoA + 3-Oxoadipyl-CoA → Acetyl-CoA + Succinyl-CoA  (cytosol)
   Genes: CMLODL_01271 or CMLODL_02314 or CMLODL_02907
2. 4 carboxymuconolactone decarboxylase, EC 4.1.1.44
   4-Carboxymuconolactone + H+ → 5-Oxo-4,5-dihydrofuran-2-acetate + CO2  (cytosol)
   Genes: CMLODL_03481 or CMLODL_04234
Subsystem: Benzoate degradation

1. 4-Aminobutyraldehyde:NAD+ oxidoreductase, EC 1.2.1.3
   4-Aminobutanal + H2O + NADP+ ⇌ 4-Aminobutanoate + 2 H+ + NADPH  (cytosol)
   Genes: CMLODL_01866 or CMLODL_02127 or CMLODL_03283 or CMLODL_03476
Subsystem: Urea cycle and metabolism of amino groups

1. Aldehyde dehydrogenase  4 hydroxyphenylacetaldehyde  NAD, EC 1.2.1.53
   4-Hydroxyphenylacetaldehyde + H2O + NAD+ ⇌ 4-Hydroxyphenylacetate + 2 H+ + NADH  (cytosol)
   Genes: CMLODL_03500
2. OPET decarboxylase
   5-Carboxy-2-oxohept-3-enedioate + H+ → 2-Hydroxyhepta-2-4-dienedioate + CO2  (cytosol)
   Genes: CMLODL_00824
Subsystem: Aromatic Acid Breakdown

1. 4 hydroxy benzyl alcohol dehydrogenase
   4-Hydroxy-benzyl alcohol + NAD+ ⇌ 4-Hydroxybenzaldehyde + H+ + NADH  (cytosol)
Subsystem: Cofactor and Prosthetic Group Biosynthesis, Thiamine Metabolism

1. Acetoacetyl CoA reductase, EC 1.1.1.36
   Acetoacetyl-CoA + H+ + NADPH ⇌ (R)-3-Hydroxybutyryl-CoA + NADP+  (cytosol)
   Genes: CMLODL_01396
Subsystem: PHB byosynthesis

1. Acetolactate synthase (step 2)
   2-(alpha-Hydroxyethyl)thiamine diphosphate + Pyruvate → (S)-2-Acetolactate + Thiamine diphosphate  (cytosol)
   Genes: CMLODL_02513 or CMLODL_02514 or CMLODL_02999 or CMLODL_03281
Subsystem: Amino acid metabolism: Valine, Leucine and Isoleucine biosynthesis

1. [acyl-carrier-protein] phosphodiesterase, EC 3.1.4.14
   Acyl carrier protein + H2O → Apoprotein + 2 H+ + Pantetheine 4'-phosphate  (cytosol)
   Genes: CMLODL_04114
2. MNXR85327, EC 3.5.1.90
   Adenosyl cobinamide + H2O ⇌ Adenosyl-cobyric acid + 1-Aminopropan-2-ol  (cytosol)
Subsystem: Vitamins & Cofactor Biosynthesis

1. Acetyl-CoA synthetase
   Acetate + ATP + CoA → Acetyl-CoA + AMP + Diphosphate  (cytosol)
   Genes: CMLODL_04980
Subsystem: Energy Production and Conversion

1. Acetoin dehydrogenase
   R Acetoin + CoA + NAD+ → Acetaldehyde + Acetyl-CoA + H+ + NADH  (cytosol)
   Genes: CMLODL_00328 or (CMLODL_00249 and CMLODL_03201)
Subsystem: Alternate Carbon, Butanediol Metabolism

1. Deoxycytidine kinase, EC 2.7.1.145, 2.7.1.213, 2.7.1.74
   ATP + Deoxycytidine → ADP + DCMP + H+  (cytosol)
2. Uricase, EC 1.7.3.3
   2 H2O + O2 + Urate → Allantoin + CO2 + Hydrogen peroxide  (cytosol)
   Genes: CMLODL_00830 or CMLODL_05011
Subsystem: Nucleotides and nucleic acids

1. Adenosine kinase
   Adenosine + GTP → AMP + GDP + H+  (cytosol)
   Genes: CMLODL_04206
2. Adenosine kinase
   Adenosine + DGTP → AMP + DGDP + H+  (cytosol)
   Genes: CMLODL_04206
Subsystem: Purine synthesis

1. Selenate adenylyltransferase, EC 2.7.7.4
   ATP + H+ + Selenate → Adenylylselenate + Diphosphate  (cytosol)
   Genes: CMLODL_02527
2. Adenylyl-selenate kinase, EC 2.7.1.25
   Adenylylselenate + ATP → 3'-Phosphoadenylylselenate + ADP + H+  (cytosol)
   Genes: CMLODL_02527
Subsystem: Selenoamino acid metabolism

1. 4 amino 5 hydroxymethyl 2 methylpyrimidine synthetase
   5-amino-1-(5-phospho-D-ribosyl)imidazole + H2O → 4-Amino-5-hydroxymethyl-2-methylpyrimidine + Glycolaldehyde + 0.5 O2 + Phosphate  (cytosol)
   Genes: CMLODL_01177
Subsystem: Coenzymes and prosthetic groups

1. Phosphoribosylaminoimidazole carboxylase, EC 4.1.1.21
   5-amino-1-(5-phospho-D-ribosyl)imidazole + CO2 ⇌ 5-amino-1-(5-phospho-D-ribosyl)imidazole-4-carboxylate + H+  (cytosol)
   Genes: CMLODL_04792
Subsystem: IMP Biosynthesis

1. Alcohol dehydrogenase  glycerol  NADP, EC 1.1.1.2, 1.1.1.21, 1.1.1.372, 1.1.1.72
   D-Glyceraldehyde + H+ + NADPH ⇌ Glycerol + NADP+  (cytosol)
   Genes: CMLODL_03220 or CMLODL_03931
2. D-Glyceraldehyde dehydrogenase, EC 1.2.1.3
   D-Glyceraldehyde + H2O + NAD+ → (R)-Glycerate + 2 H+ + NADH  (cytosol)
   Genes: CMLODL_00786 or CMLODL_01866 or CMLODL_02127 or CMLODL_03283 or CMLODL_03476 or CMLODL_03522
Subsystem: Glycerolipid metabolism

1. Alcohol dehydrogenase Propanal, EC 1.1.1.1, 1.1.1.2, 1.1.1.202, 1.1.1.21, 1.1.1.51
   H+ + NADH + Propanal ⇌ NAD+ + 1-Propanol  (cytosol)
   Genes: CMLODL_02715
2. Methylmalonate-semialdehyde dehydrogenase (propanol), EC 1.2.1.87
   CoA + NAD+ + Propanal → H+ + NADH + Propanoyl-CoA  (cytosol)
   Genes: CMLODL_01045
Subsystem: 1 2 Propanediol Catabolism

1. S-adenosylmethione:2-demthylmenaquinone methyltransferase (menaquinone 8)
   2-Demethylmenaquinone 8 + S-Adenosyl-L-methionine + H+ → S-Adenosyl-L-homocysteine + Menaquinol 8  (cytosol)
   Genes: CMLODL_00729
Subsystem: Ubiquinone Biosynthesis

1. Nalpha-(beta-alanyl)-L-histidine hydrolase IR
   L-Carnosine + H2O → Beta-Alanine + L-Histidine  (cytosol)
   Genes: CMLODL_05272
2. B alanine pyruvate aminotransferase, EC 2.6.1.18
   Beta-Alanine + Pyruvate ⇌ L-Alanine + Malonate semialdehyde  (cytosol)
   Genes: CMLODL_04841
Subsystem: beta-Alanine metabolism

1. ATP:pantetheine-4'-phosphate adenylyltransferase, EC 2.7.7.3
   ATP + H+ + Pantetheine 4'-phosphate → Dephospho-CoA + Diphosphate  (cytosol)
   Genes: CMLODL_01616
Subsystem: Cofactor and Prosthetic Group Biosynthesis, Pantothenate and CoA Biosynthesis

1. Arabinose reductase, EC 1.1.1.2, 1.1.1.21
   L-Arabinose + H+ + NADPH → L Arabinitol + NADP+  (cytosol)
   Genes: CMLODL_01996
Subsystem: Pentose and glucuronate interconversions

1. Arginase, EC 3.5.3.1
   L-Arginine + H2O → Ornithine + Urea  (cytosol)
   Genes: CMLODL_04421
Subsystem: Urea cycle/amino group metabolism

1. Arginine/ornithine antiporter
   L-Arginine [extracellular space] + Ornithine [cytosol] ⇌ L-Arginine [cytosol] + Ornithine [extracellular space]
   Genes: CMLODL_01203
Subsystem: ARG transport

1. Catalase, EC 1.11.1.21, 1.11.1.6
   2 Hydrogen peroxide → 2 H2O + O2  (cytosol)
   Genes: CMLODL_01007 or CMLODL_01588 or CMLODL_05066
2. Superoxide dismutase, EC 1.15.1.1
   2 H+ + 2 Superoxide anion → Hydrogen peroxide + O2  (cytosol)
   Genes: CMLODL_01012 or CMLODL_02823
Subsystem: ROS Detoxification

1. Cellobiose phosphorylase, EC 2.4.1.20
   Cellobiose + Phosphate ⇌ D-Glucose 1-phosphate + D-Glucose  (cytosol)
   Genes: CMLODL_01810
Subsystem: Cellulose Metabolism

1. Choline dehydrogenase  FAD dependent, EC 1.1.99.1
   Choline + FAD → Betaine aldehyde + FADH2  (cytosol)
   Genes: CMLODL_02715
Subsystem: Other function

1. MNXR26399
   Carbon monoxide + 2 Oxidized ferredoxin + H2O ⇌ CO2 + 2 Reduced ferredoxin + 2 H+  (cytosol)
   Genes: CMLODL_01721 and CMLODL_01722 and CMLODL_03458
Subsystem: Carbon metabolism

1. Cyanide sulfurtransferase, EC 2.8.1.1
   Hydrogen cyanide + Thiosulfate → H+ + Sulfite + Thiocyanate  (cytosol)
   Genes: CMLODL_00756 or CMLODL_01193 or CMLODL_01440 or CMLODL_01537 or CMLODL_01898 or CMLODL_02040 or CMLODL_05430
Subsystem: Sulfite metabolism

1. Cytochrome c reductase  pqq dependent
   2 Ferricytochrome c C42H52FeN8O6S2 [cytosol] + Reduced pyrroloquinoline-quinone [periplasm] → 2 Ferrocytochrome c C42H53FeN8O6S2 [cytosol] + Pyrroloquinoline-quinone [periplasm]
2. PhenylethylalcoholPQQ oxidoreductase
   Phenylethyl alcohol + Pyrroloquinoline-quinone + H+ → Phenylacetaldehyde + Reduced pyrroloquinoline-quinone  (periplasm)
   Genes: CMLODL_04138
Subsystem: Aromatic Compounds Degradation, Phenylacetyl CoA Catabolom

1. PE160 desaturase  pe C160  pe C161d9
   2 H+ + 2 NADPH + 2 O2 + Phosphatidylethanolamine (dihexadecanoyl, n-C16:0) → 4 H2O + 2 NADP+ + Phosphatidylethanolamine (dihexadec-9enoyl, n-C16:1)  (cytosol)
   Genes: CMLODL_04000
2. PG160 desaturase  pg C160  pg C161d9
   2 H+ + 2 NADPH + 2 O2 + Phosphatidylglycerol (dihexadecanoyl, n-C16:0) → 4 H2O + 2 NADP+ + Phosphatidylglycerol (dihexadec-9-enoyl, n-C16:1)  (cytosol)
   Genes: CMLODL_04000
Subsystem: Fatty acid biosynthesis

1. Dihydrodipicolinate reductase (NADH) reversible, EC 1.3.1.26
   2,3-Dihydrodipicolinate + H+ + NADH → NAD+ + 2,3,4,5-Tetrahydrodipicolinate  (cytosol)
   Genes: CMLODL_05081
2. L-2,3,4,5-tetrahydrodipicolinate N2-acetyltransferase, EC 2.3.1.-, 2.3.1.89
   Acetyl-CoA + H2O + 2,3,4,5-Tetrahydrodipicolinate ⇌ CoA + N-Acetyl-L-2-amino-6-oxopimelate  (cytosol)
   Genes: CMLODL_00056
Subsystem: Lysine biosynthesis

1. Dihydroneopterin aldolase
   Dihydroneopterin → 2 Amino 4 hydroxy 6 hydroxymethyl 7 8 dihydropteridine + Glycolaldehyde  (cytosol)
   Genes: CMLODL_04599
2. Dihydropteroate synthase
   2 Amino 4 hydroxy 6 hydroxymethyl 7 8 dihydropteridine + 4-Aminobenzoate → Dihydropteroate + H2O  (cytosol)
   Genes: CMLODL_02459
Subsystem: Folate biosynthesis

1. 1,2-Dihydroxy-1,2-dihydrophenylacetyl-CoA Hydratase/Isomerase/Ketothiolase complex
   1,2-Dihydroxy-1,2-dihydrophenylacetyl-CoA + CoA + 2 H2O → (3S)-3-Hydroxyadipyl-CoA + Acetyl-CoA + Hydrogen + H+  (cytosol)
   Genes: CMLODL_00800 and CMLODL_02314 and CMLODL_04173
2. 3-hydroxyadipyl-CoA dehydrogenase
   (3S)-3-Hydroxyadipyl-CoA → Hydrogen + 3-Oxoadipyl-CoA  (cytosol)
   Genes: CMLODL_00770
Subsystem: Phenylacetyl-CoA pathway

1. Deamino-NAD+ nucleotidohydrolase, EC 3.6.1.22, 3.6.1.9
   Deamino-NAD+ + H2O → AMP + 2 H+ + Nicotinate D-ribonucleotide  (cytosol)
   Genes: CMLODL_04067
2. Nicotinate-mononucleotide adenylyltransferase, EC 6.3.5.1
   ATP + Deamino-NAD+ + L-Glutamine + H2O → AMP + L-Glutamate + H+ + NAD+ + Diphosphate  (cytosol)
   Genes: CMLODL_02508 or CMLODL_05099
Subsystem: NAD Metabolism

1. Formate dehydrogenase, EC 1.2.1.2
   Formate + NAD+ → CO2 + NADH  (cytosol)
   Genes: CMLODL_01418 or CMLODL_04400 or CMLODL_04480 or (CMLODL_04477 and CMLODL_04478 and CMLODL_04479 and CMLODL_04481)
Subsystem: Methane metabolism

1. Ferredoxin---NADP+ reductase, EC 1.18.1.2
   2 Reduced ferredoxin + H+ + NADP+ ⇌ 2 Oxidized ferredoxin + NADPH  (cytosol)
   Genes: CMLODL_00804 or (CMLODL_00804 and CMLODL_04294)
Subsystem: Photosynthesis

1. FUCpts
   L-fuculose [extracellular space] + Phosphoenolpyruvate [cytosol] → L-Fuculose 1-phosphate [cytosol] + Pyruvate [cytosol]
2. D-sorbitol transport via PEP:Pyr PTS
   Phosphoenolpyruvate [cytosol] + D-Sorbitol [extracellular space] → Pyruvate [cytosol] + D-Sorbitol 6-phosphate [cytosol]
   Genes: CMLODL_00120 or (CMLODL_00120 and CMLODL_00121)
Subsystem: PEP-dependent transporter

1. Gluconate 2 dehydrogenase  periplasm
   D-Gluconate [periplasm] + Ubiquinone-8 [cytosol] ⇌ 2-Dehydro-D-gluconate [periplasm] + Ubiquinol-8 [cytosol]
   Genes: CMLODL_02949
Subsystem: Glycolysis

1. Galactose-6-phosphate isomerase
   D-Galactose 6-phosphate ⇌ D-Tagatose 6-phosphate  (cytosol)
2. Aldose 1-epimerase (galactose), EC 5.1.3.3
   Beta D-Galactose → D-Galactose  (cytosol)
   Genes: CMLODL_03983
Subsystem: Galactose metabolism

1. Glycine cleavage complex, EC 2.1.2.10
   S Aminomethyldihydrolipoylprotein CH6NS2X + 5,6,7,8-Tetrahydrofolate → Dihydrolipolprotein H2S2X + 5,10-Methylenetetrahydrofolate + Ammonium  (cytosol)
Subsystem: One carbon pool by folate

1. GDOCBIK
   Adenosyl cobinamide + GTP ⇌ Adenosyl cobinamide phosphate + GDP + H+  (cytosol)
Subsystem: Vitamin B12 and protoheme metabolism

1. Glutamate synthase (ferredoxin)
   2-Oxoglutarate + 2 Reduced ferredoxin + L-Glutamine + 2 H+ → 2 Oxidized ferredoxin + 2 L-Glutamate  (cytosol)
   Genes: CMLODL_00266
Subsystem: Amino acid metabolism: Alanine, Aspartate and Glutamate metabolism

1. Glyoxalase I; Ni-dependent, EC 4.4.1.5
   (R)-S-Lactoylglutathione ⇌ Reduced glutathione + Methylglyoxal  (cytosol)
   Genes: CMLODL_03703
Subsystem: Calvin cycle/Pentose phosphate pathway

1. Glutathione peridoxase, EC 1.11.1.9
   2 Reduced glutathione + Hydrogen peroxide → Oxidized glutathione + 2 H2O  (cytosol)
   Genes: CMLODL_00113 or CMLODL_00717 or CMLODL_05205 or CMLODL_05492
2. 5-Oxoproline amidohydrolase (ATP-hydrolysing) (ir), EC 3.5.2.9
   5-Oxoproline + ATP + 2 H2O → ADP + L-Glutamate + H+ + Phosphate  (cytosol)
   Genes: CMLODL_01735 or (CMLODL_02332 and CMLODL_02333)
Subsystem: Glutathione metabolism

1. 2 hydroxymuconic semi aldehyde, EC 3.7.1.9
   2-Hydroxymuconate semialdehyde + H2O → Formate + 2 H+ + 2-Oxopent-4-enoate  (cytosol)
2. 4-hydroxy-2-oxopentanoate aldolase(p-xylene), EC 4.1.2.n4, 4.1.3.39, 4.1.3.43
   4-Hydroxy-2-oxohexanoic acid → Propanal + Pyruvate  (cytosol)
   Genes: CMLODL_01046
Subsystem: Aromatic Compounds Degradation, Toluene Pathway

1. B-ketoacyl synthetase (palmitate, n-C16:0), EC 2.3.1.41, 2.3.1.85
   Acetyl-CoA + 20 H+ + 7 Malonyl CoA + 14 NADPH → 7 CO2 + 8 CoA + 6 H2O + Hexadecanoate (n-C16:0) + 14 NADP+  (cytosol)
   Genes: CMLODL_04929 or (CMLODL_04929 and CMLODL_05532)
Subsystem: Fatty acid elongation

1. 2-C-methyl-D-erythritol 4-phosphate cytidylyltransferase
   2-C-methyl-D-erythritol 4-phosphate + CTP + H+ → 4-(cytidine 5'-diphospho)-2-C-methyl-D-erythritol + Diphosphate  (cytosol)
   Genes: CMLODL_03092
Subsystem: Cofactor and Prosthetic Group Biosynthesis, Terpenoid backbone biosynthesis

1. METRR
   L-Methionine ⇌ D-Methionine  (cytosol)
   Genes: CMLODL_04641
Subsystem: Cysteine and methionine metabolism

1. Myo Inositol 1 phosphate synthase, EC 5.5.1.4
   D-Glucose 6-phosphate → 1D-myo-Inositol 1-phosphate  (cytosol)
Subsystem: Inositol phosphate metabolism

1. Methylmalonate-semialdehyde dehydrogenase (malonic semialdehyde), EC 1.2.1.18, 1.2.1.27
   CoA + Malonate semialdehyde + NAD+ → Acetyl-CoA + CO2 + NADH  (cytosol)
   Genes: CMLODL_05518
Subsystem: Inositol Metabolism

1. Nitrite transport, extracellular
   Nitrite [cytosol] ⇌ Nitrite [extracellular space]
   Genes: CMLODL_03700
2. Cation Diffusion Facilitator (Cdf) Tcdb:2.A.4.2.3
   Zinc [extracellular space] → Zinc [cytosol]
   Genes: CMLODL_03408
Subsystem: Channel-type facilitator

1. NAR_syn_2
   Reduced ferredoxin + 2 H+ + Nitrate → Oxidized ferredoxin + H2O + Nitrite  (cytosol)
   Genes: CMLODL_01418
Subsystem: Nitrite metabolism

1. Ammomnium proton dissociation
   H+ + Ammonia ⇌ Ammonium  (cytosol)
   Genes: none (spontaneous)
Subsystem: Other

1. Nucleoside-triphosphatase (ATP), EC 3.6.1.15, 3.6.1.3, 3.6.1.5, 3.6.1.8, 3.6.3.1, 3.6.3.10, 3.6.3.11, 3.6.3.12, 3.6.3.14, 3.6.3.15, 3.6.3.16, 3.6.3.17, 3.6.3.18, 3.6.3.19, 3.6.3.2, 3.6.3.20, 3.6.3.21, 3.6.3.22, 3.6.3.23, 3.6.3.24, 3.6.3.25, 3.6.3.26, 3.6.3.27, 3.6.3.28, 3.6.3.29, 3.6.3.3, 3.6.3.30, 3.6.3.31, 3.6.3.32, 3.6.3.33, 3.6.3.34, 3.6.3.35, 3.6.3.36, 3.6.3.37, 3.6.3.38, 3.6.3.39, 3.6.3.4, 3.6.3.40, 3.6.3.41, 3.6.3.42, 3.6.3.43, 3.6.3.44, 3.6.3.46, 3.6.3.47, 3.6.3.48, 3.6.3.49, 3.6.3.5, 3.6.3.50, 3.6.3.51, 3.6.3.52, 3.6.3.53, 3.6.3.54, 3.6.3.6, 3.6.3.7, 3.6.3.8, 3.6.3.9, 3.6.4.1, 3.6.4.10, 3.6.4.11, 3.6.4.12, 3.6.4.13, 3.6.4.2, 3.6.4.3, 3.6.4.4, 3.6.4.5, 3.6.4.6, 3.6.4.7, 3.6.4.8, 3.6.4.9
   ATP + H2O → ADP + H+ + Phosphate  (cytosol)
   Genes: CMLODL_01470 or CMLODL_03252
2. ATP maintenance requirement, EC 3.6.1.15, 3.6.1.3, 3.6.1.5
   ATP + H2O → ADP + H+ + Phosphate  (cytosol)
Subsystem: Biomass and maintenance functions

1. ORNR
   Ornithine → D-Ornithine  (cytosol)
   Genes: CMLODL_04641
Subsystem: D-Arginine and D-ornithine metabolism

1. Ornithine transport via ABC system, EC 3.6.3.21
   ATP [cytosol] + H2O [cytosol] + Ornithine [extracellular space] → ADP [cytosol] + H+ [cytosol] + Ornithine [cytosol] + Phosphate [cytosol]
   Genes: CMLODL_01478
Subsystem: ORN transport

1. Oxalate decarboxylase, EC 4.1.1.2
   H+ + Oxalate → CO2 + Formate  (cytosol)
   Genes: CMLODL_01791
Subsystem: Photorespiration/Glyoxylate Degredation

1. Pantoate---beta-alanine ligase, EC 6.3.2.1
   Beta-Alanine + ATP + (R)-Pantoate → AMP + H+ + (R)-Pantothenate + Diphosphate  (cytosol)
   Genes: CMLODL_00761
Subsystem: Pantothenate and CoA biosynthesis

1. PC2DHG
   Dihydrosirohydrochlorin + NADP+ → H+ + NADPH + Sirohydrochlorin  (cytosol)
Subsystem: Porphyrin and chlorophyll metabolism

1. Pyruvate dehydrogenase (lipoamide), EC 1.2.4.1
   H+ + Lipoamide + Pyruvate → S-Acetyldihydrolipoamide + CO2  (cytosol)
   Genes: CMLODL_02999
2. Pyruvate dehydrogenase (dihydrolipoamide) reversible, EC 2.3.1.12, 2.3.1.168
   S-Acetyldihydrolipoamide + CoA ⇌ Acetyl-CoA + Dihydrolipoamide  (cytosol)
   Genes: CMLODL_01242
Subsystem: Gluconeogenesis

1. PHCHGS
   L 1 Pyrroline 3 hydroxy 5 carboxylate + H2O + H+ ⇌ L 4 Hydroxyglutamate semialdehyde  (cytosol)
Subsystem: Glyoxylate Biosynthesis

1. L Phenylalanine tetrahydrobiopterinoxygen oxidoreductase  Tetrahydromonapterin
   O2 + L-Phenylalanine + Tetrahydromonapterin → Dihydromonapterin + H2O + L-Tyrosine  (cytosol)
   Genes: CMLODL_04736
Subsystem: Aromatic Compounds Degradation, Homogentisate pathway

1. Pseudouridylate synthase
   Alpha-D-Ribose 5-phosphate + Uracil → H2O + Pseudouridine 5 phosphate  (cytosol)
   Genes: CMLODL_01945 or CMLODL_02982
Subsystem: Translation

1. Pyridoxal oxidase, EC 1.4.3.5
   2 Hydrogen peroxide + Pyridoxamine → 2 H2O + Ammonium + 0.5 O2 + Pyridoxal  (cytosol)
   Genes: CMLODL_03706
Subsystem: Pyridoxine Metabolism

1. Thiazole synthesis from xylulose
   L-Cysteine + 1-deoxy-D-xylulose + Oxidized ferredoxin + L-Tyrosine → 4-Hydroxy-benzyl alcohol + 4-Methyl-5-(2-hydroxyethyl)-thiazole + CO2 + Reduced ferredoxin + H2O + 2 H+ + Ammonium + Pyruvate  (cytosol)
   Genes: CMLODL_01288
Subsystem: Thiamine metabolism

1. UDP-N-acetyl-D-glucosamine 2-epimerase (Hydrolysis), EC 3.2.1.183, 5.1.3.14, 5.1.3.7
   H2O + UDP-N-acetyl-D-glucosamine ⇌ N-Acetyl-D-mannosamine + H+ + UDP  (cytosol)
   Genes: CMLODL_00036
2. UDP-N-acetylglucosamine 4-epimerase, EC 5.1.3.2, 5.1.3.7
   UDP-N-acetyl-D-glucosamine ⇌ UDP-N-acetyl-D-galactosamine  (cytosol)
   Genes: CMLODL_03851
Subsystem: Aminosugar metabolism

1. Urease, EC 3.5.1.5
   H2O + 2 H+ + Urea → CO2 + 2 Ammonium  (cytosol)
   Genes: CMLODL_03899 or CMLODL_03900 or (CMLODL_03899 and CMLODL_03900) or (CMLODL_03897 and CMLODL_03899 and CMLODL_03900) or (CMLODL_03874 and CMLODL_03897 and CMLODL_03898 and CMLODL_03899 and CMLODL_03900 and CMLODL_03902 and CMLODL_03903 and CMLODL_03904)
Subsystem: UREA CYCLE